Reactions with no subsystem in Escherichia coli str. K-12 substr. MG1655
Subsystem of ecoli-GEM (hongzhonglu/AlphaGEM), a genome-scale metabolic model of Escherichia coli str. K-12 substr. MG1655. It holds 21 reactions and 25 genes.

1. acid phosphatase (FMN) (ACP1_FMH)
   H2O + FMN => Phosphate + Riboflavin  (cytoplasm)
   Genes: yigB or cof or ybjI

2. E. coli biomass objective function (iML1515) - core - with 75.37 GAM estimate (Ec_biomass_iML1515_core_75p37M)
   0.000223 10-Formyltetrahydrofolate [cytoplasm] + 0.000223 2-Octaprenyl-6-hydroxyphenol [cytoplasm] + 0.000223 S-Adenosyl-L-methionine [cytoplasm] + 70.0288 H2O [cytoplasm] + 0.000223 5,10-Methylenetetrahydrofolate [cytoplasm] + 0.004338 Sulfate [cytoplasm] + 0.005205 Chloride [cytoplasm] + 0.008675 magnesium [cytoplasm] + 0.013013 Ammonium [cytoplasm] + 0.006715 Fe2+ [cytoplasm] + 0.007808 Fe3+ [cytoplasm] + 0.000691 Mn2+ [cytoplasm] + 0.000709 Cu2+ [cytoplasm] + 0.195193 potassium [cytoplasm] + 0.000341 Zinc [cytoplasm] + 0.005205 Calcium [cytoplasm] + 0.26316 L-Glutamate [cytoplasm] + 0.241055 L-Aspartate [cytoplasm] + 75.5522 ATP [cytoplasm] + 0.343161 L-Lysine [cytoplasm] + 0.295792 L-Arginine [cytoplasm] + 0.215792 L-Serine [cytoplasm] + 0.00026 [4Fe-4S] iron-sulfur cluster [cytoplasm] + 2.6e-05 [2Fe-2S] iron-sulfur cluster [cytoplasm] + 0.09158 L-Cysteine [cytoplasm] + 7e-06 Molybdate [cytoplasm] + 0.133508 CTP [cytoplasm] + 0.215096 GTP [cytoplasm] + 0.026166 dTTP [cytoplasm] + 0.144104 UTP [cytoplasm] + 2.5e-05 Co2+ [cytoplasm] + 0.000323 nickel [cytoplasm] + 0.000576 CoA [cytoplasm] + 9.8e-05 Succinyl-CoA [cytoplasm] + 0.612638 Glycine [cytoplasm] + 0.000223 5,6,7,8-Tetrahydrofolate [cytoplasm] + 0.001831 NAD+ [cytoplasm] + 2e-06 Biotin [cytoplasm] + 0.094738 L-Histidine [cytoplasm] + 0.423162 L-Valine [cytoplasm] + 0.153686 L-Methionine [cytoplasm] + 0.056843 L-Tryptophan [cytoplasm] + 0.253687 L-Threonine [cytoplasm] + 0.513689 L-Alanine [cytoplasm] + 0.290529 L-Isoleucine [cytoplasm] + 0.241055 L-Asparagine [cytoplasm] + 0.185265 L-Phenylalanine [cytoplasm] + 0.137896 L-Tyrosine [cytoplasm] + 0.000447 NADP+ [cytoplasm] + 0.26316 L-Glutamine [cytoplasm] + 0.000223 Thiamine diphosphate [cytoplasm] + 0.000223 Pyridoxal 5'-phosphate [cytoplasm] + 0.221055 L-Proline [cytoplasm] + 0.000223 Siroheme [cytoplasm] + 0.000223 Protoheme [cytoplasm] + 0.019456 KDO(2)-lipid IV(A) [extracellular] + 0.026166 dATP [cytoplasm] + 0.027017 dGTP [cytoplasm] + 0.027017 dCTP [cytoplasm] + 0.063814 phosphatidylethanolamine (dihexadecanoyl, n-C16:0) [peroxisome] + 0.000223 FAD [cytoplasm] + 0.450531 L-Leucine [cytoplasm] + 0.013894 two disacharide linked murein units, pentapeptide crosslinked tetrapeptide (A2pm->D-ala) (middle of chain) [peroxisome] + 0.075214 phosphatidylethanolamine (dihexadec-9enoyl, n-C16:1) [peroxisome] + 0.000223 Riboflavin [cytoplasm] + 5.5e-05 Undecaprenyl diphosphate [cytoplasm] => 75.3772 H+ [cytoplasm] + 0.773903 Diphosphate [cytoplasm] + 75.3732 Phosphate [cytoplasm] + 75.3772 ADP [cytoplasm]

3. E. coli biomass objective function (iML1515) - WT - with 75.37 GAM estimate (Ec_biomass_iML1515_WT_75p37M)
   0.000223 10-Formyltetrahydrofolate [cytoplasm] + 0.000223 5-Methyltetrahydrofolate [cytoplasm] + 0.000223 S-Adenosyl-L-methionine [cytoplasm] + 70.0288 H2O [cytoplasm] + 0.000223 5,10-Methylenetetrahydrofolate [cytoplasm] + 0.004126 Sulfate [cytoplasm] + 0.004952 Chloride [cytoplasm] + 0.000223 Adenosylcobalamin [cytoplasm] + 0.008253 magnesium [cytoplasm] + 0.012379 Ammonium [cytoplasm] + 0.006388 Fe2+ [cytoplasm] + 0.007428 Fe3+ [cytoplasm] + 0.000658 Mn2+ [cytoplasm] + 0.000674 Cu2+ [cytoplasm] + 0.18569 potassium [cytoplasm] + 0.000324 Zinc [cytoplasm] + 0.004952 Calcium [cytoplasm] + 0.000223 chorismate [cytoplasm] + 0.255712 L-Glutamate [cytoplasm] + 0.234232 L-Aspartate [cytoplasm] + 75.5522 ATP [cytoplasm] + 0.333448 L-Lysine [cytoplasm] + 0.03327 Putrescine [cytoplasm] + 0.28742 L-Arginine [cytoplasm] + 0.209684 L-Serine [cytoplasm] + 0.000248 [4Fe-4S] iron-sulfur cluster [cytoplasm] + 2.5e-05 [2Fe-2S] iron-sulfur cluster [cytoplasm] + 0.088988 L-Cysteine [cytoplasm] + 7e-06 Molybdate [cytoplasm] + 0.129799 CTP [cytoplasm] + 0.209121 GTP [cytoplasm] + 0.024805 dTTP [cytoplasm] + 0.140101 UTP [cytoplasm] + 2.4e-05 Co2+ [cytoplasm] + 0.000307 nickel [cytoplasm] + 0.000168 CoA [cytoplasm] + 0.000279 Acetyl-CoA [cytoplasm] + 9.8e-05 Succinyl-CoA [cytoplasm] + 0.595297 Glycine [cytoplasm] + 3.1e-05 Malonyl-CoA [cytoplasm] + 0.000223 5,6,7,8-Tetrahydrofolate [cytoplasm] + 0.001787 NAD+ [cytoplasm] + 2e-06 Biotin [cytoplasm] + 0.092056 L-Histidine [cytoplasm] + 0.411184 L-Valine [cytoplasm] + 0.000335 NADPH [cytoplasm] + 0.006744 Spermidine [cytoplasm] + 0.149336 L-Methionine [cytoplasm] + 0.055234 L-Tryptophan [cytoplasm] + 0.000223 Reduced glutathione [cytoplasm] + 0.246506 L-Threonine [cytoplasm] + 4.5e-05 NADH [cytoplasm] + 0.499149 L-Alanine [cytoplasm] + 0.282306 L-Isoleucine [cytoplasm] + 0.234232 L-Asparagine [cytoplasm] + 0.180021 L-Phenylalanine [cytoplasm] + 0.133993 L-Tyrosine [cytoplasm] + 0.000112 NADP+ [cytoplasm] + 0.255712 L-Glutamine [cytoplasm] + 0.000223 Thiamine diphosphate [cytoplasm] + 0.000223 Pyridoxal 5'-phosphate [cytoplasm] + 0.214798 L-Proline [cytoplasm] + 0.000223 Siroheme [cytoplasm] + 0.000223 Protoheme [cytoplasm] + 0.000223 Heme O [cytoplasm] + 0.024805 dATP [cytoplasm] + 0.025612 dGTP [cytoplasm] + 0.025612 dCTP [cytoplasm] + 0.000223 Ubiquinol-8 [cytoplasm] + 0.000223 Menaquinol 8 [cytoplasm] + 0.000223 2-Demethylmenaquinol 8 [cytoplasm] + 7e-06 molybdopterin cytosine dinucleotide [cytoplasm] + 0.044164 phosphatidylethanolamine (dihexadecanoyl, n-C16:0) [peroxisome] + 0.002944 cardiolipin (tetrahexadecanoyl, n-C16:0) [peroxisome] + 0.00229 cardiolipin (tetrahexadec-9-enoyl, n-C16:1) [peroxisome] + 0.00118 cardiolipin (tetraoctadec-11-enoyl, n-C18:1) [peroxisome] + 0.008151 core oligosaccharide lipid A [extracellular] + 0.000223 Enterochelin [cytoplasm] + 0.000223 FAD [cytoplasm] + 0.154187 Glycogen [cytoplasm] + 0.437778 L-Leucine [cytoplasm] + 3e-06 lipoate (protein bound) [cytoplasm] + 7e-06 molybdopterin guanine dinucleotide [cytoplasm] + 0.001345 two linked disacharide tripeptide murein units (uncrosslinked, middle of chain) [peroxisome] + 0.000605 two disacharide linked murein units, tripeptide crosslinked tetrapeptide (A2pm->D-ala) (middle of chain) [peroxisome] + 0.005381 two linked disacharide tetrapeptide murein units (uncrosslinked, middle of chain) [peroxisome] + 0.005448 two disacharide linked murein units, tetrapeptide corsslinked tetrapeptide (A2pm->D-ala) (middle of chain) [peroxisome] + 0.000673 three disacharide linked murein units (tetrapeptide crosslinked tetrapeptide (A2pm->D-ala) & tetrapeptide corsslinked tetrapeptide (A2pm->D-ala)) (middle of chain) [peroxisome] + 0.03435 phosphatidylethanolamine (dihexadec-9enoyl, n-C16:1) [peroxisome] + 0.017704 phosphatidylethanolamine (dioctadec-11-enoyl, n-C18:1) [peroxisome] + 0.010599 Phosphatidylglycerol (dihexadecanoyl, n-C16:0) [peroxisome] + 0.008244 Phosphatidylglycerol (dihexadec-9-enoyl, n-C16:1) [peroxisome] + 0.004249 Phosphatidylglycerol (dioctadec-11-enoyl, n-C18:1) [peroxisome] + 0.000223 Riboflavin [cytoplasm] + 5.5e-05 Undecaprenyl diphosphate [cytoplasm] => 75.3772 H+ [cytoplasm] + 0.749831 Diphosphate [cytoplasm] + 75.3732 Phosphate [cytoplasm] + 75.3772 ADP [cytoplasm]

4. nucleoside-diphosphatase (CDP) (NDP5)
   H2O + CDP => H+ + Phosphate + CMP  (cytoplasm)
   Genes: yibQ

5. superoxide dismutase (rhea_20696_p)
   2 Superoxide anion + 2 H+ => O2 + Hydrogen peroxide  (peroxisome)
   Genes: sodC

6. Phosphonate hydrogenase (periplasm) (PPTHpp)
   H2O + Phosphonate => H2 + Phosphate  (peroxisome)
   Genes: phoA

7. glutaredoxin reductase (GRXR), EC 1.8.4.2
   2 Reduced glutathione + glutaredoxin (oxidized) => Oxidized glutathione + glutaredoxin (reduced)  (cytoplasm)
   Genes: grxB or grxC or grxD or grxA

8. DsbC:glutathione thiotransferase (DSBCGT)
   2 Reduced glutathione + protein disulfide isomerase II (oxidized) => Oxidized glutathione + protein disulfide isomerase II (reduced)  (peroxisome)
   Genes: dsbC

9. DsbG:glutathione thiotransferase (DSBGGT)
   2 Reduced glutathione + periplasmic disulfide isomerase/thiol-disulphide oxidase (oxidized) => Oxidized glutathione + periplasmic disulfide isomerase/thiol-disulphide oxidase (reduced)  (peroxisome)
   Genes: dsbG

10. DsbD reductase (DSBDR)
   fused thiol:disulfide interchange protein (oxidized) + Reduced thioredoxin => fused thiol:disulfide interchange protein (reduced) + Oxidized thioredoxin  (cytoplasm)
   Genes: (trxC and dsbD) or (trxA and dsbD)

11. NADH peroxidase (NADHPO), EC 1.11.1.1
   Hydrogen peroxide + H+ + NADH => 2 H2O + NAD+  (cytoplasm)
   Genes: ahpF and ahpC

12. tellurite methyltransferase (TEO2M)
   S-Adenosyl-L-methionine + tellurite => S-Adenosyl-L-homocysteine + methanetelluronate  (cytoplasm)
   Genes: tehB

13. dihydropteridine reductase (DHPTDNRi)
   3 H+ + NADPH + 6,7-Dihydropteridine => NADP+ + 5,6,7,8-tetrahydropteridine  (cytoplasm)
   Genes: nfsB

14. dihydropteridine reductase (NADH) (DHPTDNRNi)
   3 H+ + NADH + 6,7-Dihydropteridine => NAD+ + 5,6,7,8-tetrahydropteridine  (cytoplasm)
   Genes: nfsB

15. acrylyl-CoA reductase (ARCOACR)
   Propanoyl-CoA + NADP+ <=> H+ + Propenoyl-CoA + NADPH  (cytoplasm)
   Genes: yhdH

16. 5-Keto-D-gluconate 5-reductase (NADPH) (5DKGRyi)
   H+ + NADPH + 5-Dehydro-D-gluconate => D-Gluconate + NADP+  (cytoplasm)
   Genes: idnO

17. malate oxidase (MOXi)
   O2 + L-Malate => Hydrogen peroxide + Oxaloacetate  (cytoplasm)

18. myo-Inositol:oxygen oxidoreductase (MIOD)
   O2 + myo-Inositol <=> H2O + H+ + D-Glucuronate  (cytoplasm)
   Genes: yhiJ

19. homoserine kinase (HOSK)
   ATP + 4-Hydroxy-L-threonine => H+ + ADP + O-Phospho-4-hydroxy-L-threonine  (cytoplasm)
   Genes: thrB

20. cysteine transaminase irreversible (CYSTAi2)
   2-Oxoglutarate + L-Cysteine => L-Glutamate + Mercaptopyruvate  (cytoplasm)
   Genes: aspC

21. Quinate dehydrogenase (QUINDHi)
   NAD+ + Quinate => 2 H+ + 3-Dehydroquinate + NADH  (cytoplasm)
   Genes: ydiB